AGORA2 Salmonella enterica subsp enterica serovar Enteritidis str 50 3079: Tryptophan metabolism
Organism: Salmonella enterica subsp enterica serovar Enteritidis str 50 3079
9 reactions and 12 genes.

reaction | equation | compartment | EC | gene rule | PMID
Acetyl Coenzyme A C-Acetyltransferase | 2 Acetyl-CoA <=> Acetoacetyl-CoA + CoA | cytosol | 2.3.1.9 | (SEEE3079_RS24635 or SEEE3079_RS33095) or (SEEE3079_RS33095 or SEEE3079_RS24635 or SEEE3079_RS31155) | -
anthranilate synthase | chorismate + L-glutamine => anthranilate + L-glutamate + H+ + Pyruvate | cytosol | 4.1.3.27 | 1090945.3.2745_1.peg or 1090945.3.2746_2_5.peg | -
anthranilate phosphoribosyltransferase | anthranilate + 5-Phospho-alpha-D-ribose 1-diphosphate => Diphosphate + N-(5-Phospho-D-ribosyl)anthranilate | cytosol | 2.4.2.18 | 1090945.3.2746_2_5.peg | -
phosphoribosylanthranilate isomerase | N-(5-Phospho-D-ribosyl)anthranilate <=> 1-(2-Carboxyphenylamino)-1-deoxy-D-ribulose 5-phosphate | cytosol | 5.3.1.24 | 1090945.3.2747_9_6.peg | -
indole-3-glycerol-phosphate synthase | 1-(2-Carboxyphenylamino)-1-deoxy-D-ribulose 5-phosphate + H+ => C-(3-Indolyl)-glycerol 3-phosphate + CO2 + H2O | cytosol | 4.1.1.48 | 1090945.3.2747_9_6.peg | -
tryptophan synthase (indoleglycerol phosphate) | C-(3-Indolyl)-glycerol 3-phosphate + L-serine => Glyceraldehyde 3-phosphate + H2O + L-tryptophan | cytosol | 4.2.1.20 | 1090945.3.2748_11.peg or 1090945.3.2749_10.peg | -
(1S,2R)-1-C-(indol-3-yl)glycerol 3-phosphate | C-(3-Indolyl)-glycerol 3-phosphate <=> Glyceraldehyde 3-phosphate + Indole | cytosol | 4.2.1.20 | SEEE3079_RS36790 and SEEE3079_RS36795 | -
tryptophan synthase (indole) | Indole + L-serine => H2O + L-tryptophan | cytosol | 4.2.1.122, 4.2.1.20 | SEEE3079_RS36790 and SEEE3079_RS36795 | -
anthranilate synthase 2 | chorismate + Ammonium => anthranilate + H2O + H+ + Pyruvate | cytosol | 4.1.3.27 | SEEE3079_RS36780 and SEEE3079_RS36775 | -

Genes: SEEE3079_RS24635, SEEE3079_RS33095, SEEE3079_RS31155, 1090945.3.2746_2_5.peg, 1090945.3.2745_1.peg, SEEE3079_RS36780, SEEE3079_RS36775, 1090945.3.2747_9_6.peg, 1090945.3.2748_11.peg, 1090945.3.2749_10.peg, SEEE3079_RS36790, SEEE3079_RS36795